cochliobolus_maize_leaf_community (niazchebuet/mazie_CH): Reactions with no subsystem (part 71 of 95)
Organism: an organism or community that the file does not name
2349 reactions and 3344 genes.

1728. MR00877[d]
   Cpdqt-412 + UDP-Glucose ⇌ Cpdqt-285 + H+ + UDP  (d)
   Genes: GRMZM2G035282 or GRMZM2G063042 or GRMZM2G035282 or GRMZM2G095280 or GRMZM2G035282 or GRMZM2G078465 or GRMZM2G035282 or GRMZM2G334336 or GRMZM2G035282 or GRMZM2G171548 or GRMZM2G035282 or GRMZM2G022212 or GRMZM2G035282 or AC199541.4_FGP004 or GRMZM2G035282 or AC199541.4_FGP007 or GRMZM2G035282 or AC199541.4_FGP001 or GRMZM2G035282 or AC199541.4_FGP002 or GRMZM2G035282 or GRMZM2G024131 or GRMZM2G063042 or GRMZM2G095280 or GRMZM2G063042 or GRMZM2G078465 or GRMZM2G063042 or GRMZM2G334336 or GRMZM2G063042 or GRMZM2G171548 or GRMZM2G063042 or GRMZM2G022212 or GRMZM2G063042 or AC199541.4_FGP004 or GRMZM2G063042 or AC199541.4_FGP007 or GRMZM2G063042 or AC199541.4_FGP001 or GRMZM2G063042 or AC199541.4_FGP002 or GRMZM2G063042 or GRMZM2G024131 or GRMZM2G095280 or GRMZM2G078465 or GRMZM2G095280 or GRMZM2G334336 or GRMZM2G095280 or GRMZM2G171548 or GRMZM2G095280 or GRMZM2G022212 or GRMZM2G095280 or AC199541.4_FGP004 or GRMZM2G095280 or AC199541.4_FGP007 or GRMZM2G095280 or AC199541.4_FGP001 or GRMZM2G095280 or AC199541.4_FGP002 or GRMZM2G095280 or GRMZM2G024131 or GRMZM2G078465 or GRMZM2G334336 or GRMZM2G078465 or GRMZM2G171548 or GRMZM2G078465 or GRMZM2G022212 or GRMZM2G078465 or AC199541.4_FGP004 or GRMZM2G078465 or AC199541.4_FGP007 or GRMZM2G078465 or AC199541.4_FGP001 or GRMZM2G078465 or AC199541.4_FGP002 or GRMZM2G078465 or GRMZM2G024131 or GRMZM2G334336 or GRMZM2G171548 or GRMZM2G334336 or GRMZM2G022212 or GRMZM2G334336 or AC199541.4_FGP004 or GRMZM2G334336 or AC199541.4_FGP007 or GRMZM2G334336 or AC199541.4_FGP001 or GRMZM2G334336 or AC199541.4_FGP002 or GRMZM2G334336 or GRMZM2G024131 or GRMZM2G171548 or GRMZM2G022212 or GRMZM2G171548 or AC199541.4_FGP004 or GRMZM2G171548 or AC199541.4_FGP007 or GRMZM2G171548 or AC199541.4_FGP001 or GRMZM2G171548 or AC199541.4_FGP002 or GRMZM2G171548 or GRMZM2G024131 or GRMZM2G022212 or AC199541.4_FGP004 or GRMZM2G022212 or AC199541.4_FGP007 or GRMZM2G022212 or AC199541.4_FGP001 or GRMZM2G022212 or AC199541.4_FGP002 or GRMZM2G022212 or GRMZM2G024131 or AC199541.4_FGP004 or AC199541.4_FGP007 or AC199541.4_FGP004 or AC199541.4_FGP001 or AC199541.4_FGP004 or AC199541.4_FGP002 or AC199541.4_FGP004 or GRMZM2G024131 or AC199541.4_FGP007 or AC199541.4_FGP001 or AC199541.4_FGP007 or AC199541.4_FGP002 or AC199541.4_FGP007 or GRMZM2G024131 or AC199541.4_FGP001 or AC199541.4_FGP002 or AC199541.4_FGP001 or GRMZM2G024131 or AC199541.4_FGP002 or GRMZM2G024131

1729. MR00878[c]
   Cpdqt-413 + UDP-Glucose ⇌ Cpdqt-417 + H+ + UDP  (cytosol)
   Genes: GRMZM2G035282 or GRMZM2G063042 or GRMZM2G035282 or GRMZM2G095280 or GRMZM2G035282 or GRMZM2G078465 or GRMZM2G035282 or GRMZM2G334336 or GRMZM2G035282 or GRMZM2G171548 or GRMZM2G035282 or GRMZM2G022212 or GRMZM2G035282 or AC199541.4_FGP004 or GRMZM2G035282 or AC199541.4_FGP007 or GRMZM2G035282 or AC199541.4_FGP001 or GRMZM2G035282 or AC199541.4_FGP002 or GRMZM2G035282 or GRMZM2G024131 or GRMZM2G063042 or GRMZM2G095280 or GRMZM2G063042 or GRMZM2G078465 or GRMZM2G063042 or GRMZM2G334336 or GRMZM2G063042 or GRMZM2G171548 or GRMZM2G063042 or GRMZM2G022212 or GRMZM2G063042 or AC199541.4_FGP004 or GRMZM2G063042 or AC199541.4_FGP007 or GRMZM2G063042 or AC199541.4_FGP001 or GRMZM2G063042 or AC199541.4_FGP002 or GRMZM2G063042 or GRMZM2G024131 or GRMZM2G095280 or GRMZM2G078465 or GRMZM2G095280 or GRMZM2G334336 or GRMZM2G095280 or GRMZM2G171548 or GRMZM2G095280 or GRMZM2G022212 or GRMZM2G095280 or AC199541.4_FGP004 or GRMZM2G095280 or AC199541.4_FGP007 or GRMZM2G095280 or AC199541.4_FGP001 or GRMZM2G095280 or AC199541.4_FGP002 or GRMZM2G095280 or GRMZM2G024131 or GRMZM2G078465 or GRMZM2G334336 or GRMZM2G078465 or GRMZM2G171548 or GRMZM2G078465 or GRMZM2G022212 or GRMZM2G078465 or AC199541.4_FGP004 or GRMZM2G078465 or AC199541.4_FGP007 or GRMZM2G078465 or AC199541.4_FGP001 or GRMZM2G078465 or AC199541.4_FGP002 or GRMZM2G078465 or GRMZM2G024131 or GRMZM2G334336 or GRMZM2G171548 or GRMZM2G334336 or GRMZM2G022212 or GRMZM2G334336 or AC199541.4_FGP004 or GRMZM2G334336 or AC199541.4_FGP007 or GRMZM2G334336 or AC199541.4_FGP001 or GRMZM2G334336 or AC199541.4_FGP002 or GRMZM2G334336 or GRMZM2G024131 or GRMZM2G171548 or GRMZM2G022212 or GRMZM2G171548 or AC199541.4_FGP004 or GRMZM2G171548 or AC199541.4_FGP007 or GRMZM2G171548 or AC199541.4_FGP001 or GRMZM2G171548 or AC199541.4_FGP002 or GRMZM2G171548 or GRMZM2G024131 or GRMZM2G022212 or AC199541.4_FGP004 or GRMZM2G022212 or AC199541.4_FGP007 or GRMZM2G022212 or AC199541.4_FGP001 or GRMZM2G022212 or AC199541.4_FGP002 or GRMZM2G022212 or GRMZM2G024131 or AC199541.4_FGP004 or AC199541.4_FGP007 or AC199541.4_FGP004 or AC199541.4_FGP001 or AC199541.4_FGP004 or AC199541.4_FGP002 or AC199541.4_FGP004 or GRMZM2G024131 or AC199541.4_FGP007 or AC199541.4_FGP001 or AC199541.4_FGP007 or AC199541.4_FGP002 or AC199541.4_FGP007 or GRMZM2G024131 or AC199541.4_FGP001 or AC199541.4_FGP002 or AC199541.4_FGP001 or GRMZM2G024131 or AC199541.4_FGP002 or GRMZM2G024131

1730. MR00878[d]
   Cpdqt-413 + UDP-Glucose ⇌ Cpdqt-417 + H+ + UDP  (d)
   Genes: GRMZM2G035282 or GRMZM2G063042 or GRMZM2G035282 or GRMZM2G095280 or GRMZM2G035282 or GRMZM2G078465 or GRMZM2G035282 or GRMZM2G334336 or GRMZM2G035282 or GRMZM2G171548 or GRMZM2G035282 or GRMZM2G022212 or GRMZM2G035282 or AC199541.4_FGP004 or GRMZM2G035282 or AC199541.4_FGP007 or GRMZM2G035282 or AC199541.4_FGP001 or GRMZM2G035282 or AC199541.4_FGP002 or GRMZM2G035282 or GRMZM2G024131 or GRMZM2G063042 or GRMZM2G095280 or GRMZM2G063042 or GRMZM2G078465 or GRMZM2G063042 or GRMZM2G334336 or GRMZM2G063042 or GRMZM2G171548 or GRMZM2G063042 or GRMZM2G022212 or GRMZM2G063042 or AC199541.4_FGP004 or GRMZM2G063042 or AC199541.4_FGP007 or GRMZM2G063042 or AC199541.4_FGP001 or GRMZM2G063042 or AC199541.4_FGP002 or GRMZM2G063042 or GRMZM2G024131 or GRMZM2G095280 or GRMZM2G078465 or GRMZM2G095280 or GRMZM2G334336 or GRMZM2G095280 or GRMZM2G171548 or GRMZM2G095280 or GRMZM2G022212 or GRMZM2G095280 or AC199541.4_FGP004 or GRMZM2G095280 or AC199541.4_FGP007 or GRMZM2G095280 or AC199541.4_FGP001 or GRMZM2G095280 or AC199541.4_FGP002 or GRMZM2G095280 or GRMZM2G024131 or GRMZM2G078465 or GRMZM2G334336 or GRMZM2G078465 or GRMZM2G171548 or GRMZM2G078465 or GRMZM2G022212 or GRMZM2G078465 or AC199541.4_FGP004 or GRMZM2G078465 or AC199541.4_FGP007 or GRMZM2G078465 or AC199541.4_FGP001 or GRMZM2G078465 or AC199541.4_FGP002 or GRMZM2G078465 or GRMZM2G024131 or GRMZM2G334336 or GRMZM2G171548 or GRMZM2G334336 or GRMZM2G022212 or GRMZM2G334336 or AC199541.4_FGP004 or GRMZM2G334336 or AC199541.4_FGP007 or GRMZM2G334336 or AC199541.4_FGP001 or GRMZM2G334336 or AC199541.4_FGP002 or GRMZM2G334336 or GRMZM2G024131 or GRMZM2G171548 or GRMZM2G022212 or GRMZM2G171548 or AC199541.4_FGP004 or GRMZM2G171548 or AC199541.4_FGP007 or GRMZM2G171548 or AC199541.4_FGP001 or GRMZM2G171548 or AC199541.4_FGP002 or GRMZM2G171548 or GRMZM2G024131 or GRMZM2G022212 or AC199541.4_FGP004 or GRMZM2G022212 or AC199541.4_FGP007 or GRMZM2G022212 or AC199541.4_FGP001 or GRMZM2G022212 or AC199541.4_FGP002 or GRMZM2G022212 or GRMZM2G024131 or AC199541.4_FGP004 or AC199541.4_FGP007 or AC199541.4_FGP004 or AC199541.4_FGP001 or AC199541.4_FGP004 or AC199541.4_FGP002 or AC199541.4_FGP004 or GRMZM2G024131 or AC199541.4_FGP007 or AC199541.4_FGP001 or AC199541.4_FGP007 or AC199541.4_FGP002 or AC199541.4_FGP007 or GRMZM2G024131 or AC199541.4_FGP001 or AC199541.4_FGP002 or AC199541.4_FGP001 or GRMZM2G024131 or AC199541.4_FGP002 or GRMZM2G024131

1731. MR00879[c]
   Cpdqt-414 + UDP-Glucose ⇌ Cpdqt-418 + H+ + UDP  (cytosol)
   Genes: GRMZM2G035282 or GRMZM2G063042 or GRMZM2G035282 or GRMZM2G095280 or GRMZM2G035282 or GRMZM2G078465 or GRMZM2G035282 or GRMZM2G334336 or GRMZM2G035282 or GRMZM2G171548 or GRMZM2G035282 or GRMZM2G022212 or GRMZM2G035282 or AC199541.4_FGP004 or GRMZM2G035282 or AC199541.4_FGP007 or GRMZM2G035282 or AC199541.4_FGP001 or GRMZM2G035282 or AC199541.4_FGP002 or GRMZM2G035282 or GRMZM2G024131 or GRMZM2G063042 or GRMZM2G095280 or GRMZM2G063042 or GRMZM2G078465 or GRMZM2G063042 or GRMZM2G334336 or GRMZM2G063042 or GRMZM2G171548 or GRMZM2G063042 or GRMZM2G022212 or GRMZM2G063042 or AC199541.4_FGP004 or GRMZM2G063042 or AC199541.4_FGP007 or GRMZM2G063042 or AC199541.4_FGP001 or GRMZM2G063042 or AC199541.4_FGP002 or GRMZM2G063042 or GRMZM2G024131 or GRMZM2G095280 or GRMZM2G078465 or GRMZM2G095280 or GRMZM2G334336 or GRMZM2G095280 or GRMZM2G171548 or GRMZM2G095280 or GRMZM2G022212 or GRMZM2G095280 or AC199541.4_FGP004 or GRMZM2G095280 or AC199541.4_FGP007 or GRMZM2G095280 or AC199541.4_FGP001 or GRMZM2G095280 or AC199541.4_FGP002 or GRMZM2G095280 or GRMZM2G024131 or GRMZM2G078465 or GRMZM2G334336 or GRMZM2G078465 or GRMZM2G171548 or GRMZM2G078465 or GRMZM2G022212 or GRMZM2G078465 or AC199541.4_FGP004 or GRMZM2G078465 or AC199541.4_FGP007 or GRMZM2G078465 or AC199541.4_FGP001 or GRMZM2G078465 or AC199541.4_FGP002 or GRMZM2G078465 or GRMZM2G024131 or GRMZM2G334336 or GRMZM2G171548 or GRMZM2G334336 or GRMZM2G022212 or GRMZM2G334336 or AC199541.4_FGP004 or GRMZM2G334336 or AC199541.4_FGP007 or GRMZM2G334336 or AC199541.4_FGP001 or GRMZM2G334336 or AC199541.4_FGP002 or GRMZM2G334336 or GRMZM2G024131 or GRMZM2G171548 or GRMZM2G022212 or GRMZM2G171548 or AC199541.4_FGP004 or GRMZM2G171548 or AC199541.4_FGP007 or GRMZM2G171548 or AC199541.4_FGP001 or GRMZM2G171548 or AC199541.4_FGP002 or GRMZM2G171548 or GRMZM2G024131 or GRMZM2G022212 or AC199541.4_FGP004 or GRMZM2G022212 or AC199541.4_FGP007 or GRMZM2G022212 or AC199541.4_FGP001 or GRMZM2G022212 or AC199541.4_FGP002 or GRMZM2G022212 or GRMZM2G024131 or AC199541.4_FGP004 or AC199541.4_FGP007 or AC199541.4_FGP004 or AC199541.4_FGP001 or AC199541.4_FGP004 or AC199541.4_FGP002 or AC199541.4_FGP004 or GRMZM2G024131 or AC199541.4_FGP007 or AC199541.4_FGP001 or AC199541.4_FGP007 or AC199541.4_FGP002 or AC199541.4_FGP007 or GRMZM2G024131 or AC199541.4_FGP001 or AC199541.4_FGP002 or AC199541.4_FGP001 or GRMZM2G024131 or AC199541.4_FGP002 or GRMZM2G024131

1732. MR00879[d]
   Cpdqt-414 + UDP-Glucose ⇌ Cpdqt-418 + H+ + UDP  (d)
   Genes: GRMZM2G035282 or GRMZM2G063042 or GRMZM2G035282 or GRMZM2G095280 or GRMZM2G035282 or GRMZM2G078465 or GRMZM2G035282 or GRMZM2G334336 or GRMZM2G035282 or GRMZM2G171548 or GRMZM2G035282 or GRMZM2G022212 or GRMZM2G035282 or AC199541.4_FGP004 or GRMZM2G035282 or AC199541.4_FGP007 or GRMZM2G035282 or AC199541.4_FGP001 or GRMZM2G035282 or AC199541.4_FGP002 or GRMZM2G035282 or GRMZM2G024131 or GRMZM2G063042 or GRMZM2G095280 or GRMZM2G063042 or GRMZM2G078465 or GRMZM2G063042 or GRMZM2G334336 or GRMZM2G063042 or GRMZM2G171548 or GRMZM2G063042 or GRMZM2G022212 or GRMZM2G063042 or AC199541.4_FGP004 or GRMZM2G063042 or AC199541.4_FGP007 or GRMZM2G063042 or AC199541.4_FGP001 or GRMZM2G063042 or AC199541.4_FGP002 or GRMZM2G063042 or GRMZM2G024131 or GRMZM2G095280 or GRMZM2G078465 or GRMZM2G095280 or GRMZM2G334336 or GRMZM2G095280 or GRMZM2G171548 or GRMZM2G095280 or GRMZM2G022212 or GRMZM2G095280 or AC199541.4_FGP004 or GRMZM2G095280 or AC199541.4_FGP007 or GRMZM2G095280 or AC199541.4_FGP001 or GRMZM2G095280 or AC199541.4_FGP002 or GRMZM2G095280 or GRMZM2G024131 or GRMZM2G078465 or GRMZM2G334336 or GRMZM2G078465 or GRMZM2G171548 or GRMZM2G078465 or GRMZM2G022212 or GRMZM2G078465 or AC199541.4_FGP004 or GRMZM2G078465 or AC199541.4_FGP007 or GRMZM2G078465 or AC199541.4_FGP001 or GRMZM2G078465 or AC199541.4_FGP002 or GRMZM2G078465 or GRMZM2G024131 or GRMZM2G334336 or GRMZM2G171548 or GRMZM2G334336 or GRMZM2G022212 or GRMZM2G334336 or AC199541.4_FGP004 or GRMZM2G334336 or AC199541.4_FGP007 or GRMZM2G334336 or AC199541.4_FGP001 or GRMZM2G334336 or AC199541.4_FGP002 or GRMZM2G334336 or GRMZM2G024131 or GRMZM2G171548 or GRMZM2G022212 or GRMZM2G171548 or AC199541.4_FGP004 or GRMZM2G171548 or AC199541.4_FGP007 or GRMZM2G171548 or AC199541.4_FGP001 or GRMZM2G171548 or AC199541.4_FGP002 or GRMZM2G171548 or GRMZM2G024131 or GRMZM2G022212 or AC199541.4_FGP004 or GRMZM2G022212 or AC199541.4_FGP007 or GRMZM2G022212 or AC199541.4_FGP001 or GRMZM2G022212 or AC199541.4_FGP002 or GRMZM2G022212 or GRMZM2G024131 or AC199541.4_FGP004 or AC199541.4_FGP007 or AC199541.4_FGP004 or AC199541.4_FGP001 or AC199541.4_FGP004 or AC199541.4_FGP002 or AC199541.4_FGP004 or GRMZM2G024131 or AC199541.4_FGP007 or AC199541.4_FGP001 or AC199541.4_FGP007 or AC199541.4_FGP002 or AC199541.4_FGP007 or GRMZM2G024131 or AC199541.4_FGP001 or AC199541.4_FGP002 or AC199541.4_FGP001 or GRMZM2G024131 or AC199541.4_FGP002 or GRMZM2G024131

1733. MR00880[c]
   Cpdqt-415 + UDP-Glucose ⇌ Cpdqt-419 + H+ + UDP  (cytosol)
   Genes: GRMZM2G035282 or GRMZM2G063042 or GRMZM2G035282 or GRMZM2G095280 or GRMZM2G035282 or GRMZM2G078465 or GRMZM2G035282 or GRMZM2G334336 or GRMZM2G035282 or GRMZM2G171548 or GRMZM2G035282 or GRMZM2G022212 or GRMZM2G035282 or AC199541.4_FGP004 or GRMZM2G035282 or AC199541.4_FGP007 or GRMZM2G035282 or AC199541.4_FGP001 or GRMZM2G035282 or AC199541.4_FGP002 or GRMZM2G035282 or GRMZM2G024131 or GRMZM2G063042 or GRMZM2G095280 or GRMZM2G063042 or GRMZM2G078465 or GRMZM2G063042 or GRMZM2G334336 or GRMZM2G063042 or GRMZM2G171548 or GRMZM2G063042 or GRMZM2G022212 or GRMZM2G063042 or AC199541.4_FGP004 or GRMZM2G063042 or AC199541.4_FGP007 or GRMZM2G063042 or AC199541.4_FGP001 or GRMZM2G063042 or AC199541.4_FGP002 or GRMZM2G063042 or GRMZM2G024131 or GRMZM2G095280 or GRMZM2G078465 or GRMZM2G095280 or GRMZM2G334336 or GRMZM2G095280 or GRMZM2G171548 or GRMZM2G095280 or GRMZM2G022212 or GRMZM2G095280 or AC199541.4_FGP004 or GRMZM2G095280 or AC199541.4_FGP007 or GRMZM2G095280 or AC199541.4_FGP001 or GRMZM2G095280 or AC199541.4_FGP002 or GRMZM2G095280 or GRMZM2G024131 or GRMZM2G078465 or GRMZM2G334336 or GRMZM2G078465 or GRMZM2G171548 or GRMZM2G078465 or GRMZM2G022212 or GRMZM2G078465 or AC199541.4_FGP004 or GRMZM2G078465 or AC199541.4_FGP007 or GRMZM2G078465 or AC199541.4_FGP001 or GRMZM2G078465 or AC199541.4_FGP002 or GRMZM2G078465 or GRMZM2G024131 or GRMZM2G334336 or GRMZM2G171548 or GRMZM2G334336 or GRMZM2G022212 or GRMZM2G334336 or AC199541.4_FGP004 or GRMZM2G334336 or AC199541.4_FGP007 or GRMZM2G334336 or AC199541.4_FGP001 or GRMZM2G334336 or AC199541.4_FGP002 or GRMZM2G334336 or GRMZM2G024131 or GRMZM2G171548 or GRMZM2G022212 or GRMZM2G171548 or AC199541.4_FGP004 or GRMZM2G171548 or AC199541.4_FGP007 or GRMZM2G171548 or AC199541.4_FGP001 or GRMZM2G171548 or AC199541.4_FGP002 or GRMZM2G171548 or GRMZM2G024131 or GRMZM2G022212 or AC199541.4_FGP004 or GRMZM2G022212 or AC199541.4_FGP007 or GRMZM2G022212 or AC199541.4_FGP001 or GRMZM2G022212 or AC199541.4_FGP002 or GRMZM2G022212 or GRMZM2G024131 or AC199541.4_FGP004 or AC199541.4_FGP007 or AC199541.4_FGP004 or AC199541.4_FGP001 or AC199541.4_FGP004 or AC199541.4_FGP002 or AC199541.4_FGP004 or GRMZM2G024131 or AC199541.4_FGP007 or AC199541.4_FGP001 or AC199541.4_FGP007 or AC199541.4_FGP002 or AC199541.4_FGP007 or GRMZM2G024131 or AC199541.4_FGP001 or AC199541.4_FGP002 or AC199541.4_FGP001 or GRMZM2G024131 or AC199541.4_FGP002 or GRMZM2G024131

1734. MR00880[d]
   Cpdqt-415 + UDP-Glucose ⇌ Cpdqt-419 + H+ + UDP  (d)
   Genes: GRMZM2G035282 or GRMZM2G063042 or GRMZM2G035282 or GRMZM2G095280 or GRMZM2G035282 or GRMZM2G078465 or GRMZM2G035282 or GRMZM2G334336 or GRMZM2G035282 or GRMZM2G171548 or GRMZM2G035282 or GRMZM2G022212 or GRMZM2G035282 or AC199541.4_FGP004 or GRMZM2G035282 or AC199541.4_FGP007 or GRMZM2G035282 or AC199541.4_FGP001 or GRMZM2G035282 or AC199541.4_FGP002 or GRMZM2G035282 or GRMZM2G024131 or GRMZM2G063042 or GRMZM2G095280 or GRMZM2G063042 or GRMZM2G078465 or GRMZM2G063042 or GRMZM2G334336 or GRMZM2G063042 or GRMZM2G171548 or GRMZM2G063042 or GRMZM2G022212 or GRMZM2G063042 or AC199541.4_FGP004 or GRMZM2G063042 or AC199541.4_FGP007 or GRMZM2G063042 or AC199541.4_FGP001 or GRMZM2G063042 or AC199541.4_FGP002 or GRMZM2G063042 or GRMZM2G024131 or GRMZM2G095280 or GRMZM2G078465 or GRMZM2G095280 or GRMZM2G334336 or GRMZM2G095280 or GRMZM2G171548 or GRMZM2G095280 or GRMZM2G022212 or GRMZM2G095280 or AC199541.4_FGP004 or GRMZM2G095280 or AC199541.4_FGP007 or GRMZM2G095280 or AC199541.4_FGP001 or GRMZM2G095280 or AC199541.4_FGP002 or GRMZM2G095280 or GRMZM2G024131 or GRMZM2G078465 or GRMZM2G334336 or GRMZM2G078465 or GRMZM2G171548 or GRMZM2G078465 or GRMZM2G022212 or GRMZM2G078465 or AC199541.4_FGP004 or GRMZM2G078465 or AC199541.4_FGP007 or GRMZM2G078465 or AC199541.4_FGP001 or GRMZM2G078465 or AC199541.4_FGP002 or GRMZM2G078465 or GRMZM2G024131 or GRMZM2G334336 or GRMZM2G171548 or GRMZM2G334336 or GRMZM2G022212 or GRMZM2G334336 or AC199541.4_FGP004 or GRMZM2G334336 or AC199541.4_FGP007 or GRMZM2G334336 or AC199541.4_FGP001 or GRMZM2G334336 or AC199541.4_FGP002 or GRMZM2G334336 or GRMZM2G024131 or GRMZM2G171548 or GRMZM2G022212 or GRMZM2G171548 or AC199541.4_FGP004 or GRMZM2G171548 or AC199541.4_FGP007 or GRMZM2G171548 or AC199541.4_FGP001 or GRMZM2G171548 or AC199541.4_FGP002 or GRMZM2G171548 or GRMZM2G024131 or GRMZM2G022212 or AC199541.4_FGP004 or GRMZM2G022212 or AC199541.4_FGP007 or GRMZM2G022212 or AC199541.4_FGP001 or GRMZM2G022212 or AC199541.4_FGP002 or GRMZM2G022212 or GRMZM2G024131 or AC199541.4_FGP004 or AC199541.4_FGP007 or AC199541.4_FGP004 or AC199541.4_FGP001 or AC199541.4_FGP004 or AC199541.4_FGP002 or AC199541.4_FGP004 or GRMZM2G024131 or AC199541.4_FGP007 or AC199541.4_FGP001 or AC199541.4_FGP007 or AC199541.4_FGP002 or AC199541.4_FGP007 or GRMZM2G024131 or AC199541.4_FGP001 or AC199541.4_FGP002 or AC199541.4_FGP001 or GRMZM2G024131 or AC199541.4_FGP002 or GRMZM2G024131

1735. MR00886[m]
   H2O + Saturated-Fatty-Acyl-CoA → Fatty Acid + H+ + CoA  (mitochondrion)
   Genes: GRMZM2G109062 or GRMZM2G109142 or GRMZM2G109062 or GRMZM2G009888 or GRMZM2G109062 or GRMZM2G344476 or GRMZM2G109062 or GRMZM2G093880 or GRMZM2G109062 or GRMZM2G069295 or GRMZM2G109062 or GRMZM2G049565 or GRMZM2G109062 or GRMZM2G125175 or GRMZM2G109062 or GRMZM5G861357 or GRMZM2G109062 or GRMZM2G433002 or GRMZM2G109062 or GRMZM2G004752 or GRMZM2G109062 or GRMZM2G306566 or GRMZM2G109062 or GRMZM2G397661 or GRMZM2G109062 or GRMZM2G077811 or GRMZM2G109062 or GRMZM2G170509 or GRMZM2G109062 or GRMZM2G003720 or GRMZM2G109062 or GRMZM5G860226 or GRMZM2G109062 or GRMZM5G808017 or GRMZM2G109062 or GRMZM5G805030 or GRMZM2G109062 or GRMZM2G374779 or GRMZM2G109062 or GRMZM2G157824 or GRMZM2G109062 or GRMZM2G108135 or GRMZM2G109142 or GRMZM2G009888 or GRMZM2G109142 or GRMZM2G344476 or GRMZM2G109142 or GRMZM2G093880 or GRMZM2G109142 or GRMZM2G069295 or GRMZM2G109142 or GRMZM2G049565 or GRMZM2G109142 or GRMZM2G125175 or GRMZM2G109142 or GRMZM5G861357 or GRMZM2G109142 or GRMZM2G433002 or GRMZM2G109142 or GRMZM2G004752 or GRMZM2G109142 or GRMZM2G306566 or GRMZM2G109142 or GRMZM2G397661 or GRMZM2G109142 or GRMZM2G077811 or GRMZM2G109142 or GRMZM2G170509 or GRMZM2G109142 or GRMZM2G003720 or GRMZM2G109142 or GRMZM5G860226 or GRMZM2G109142 or GRMZM5G808017 or GRMZM2G109142 or GRMZM5G805030 or GRMZM2G109142 or GRMZM2G374779 or GRMZM2G109142 or GRMZM2G157824 or GRMZM2G109142 or GRMZM2G108135 or GRMZM2G009888 or GRMZM2G344476 or GRMZM2G009888 or GRMZM2G093880 or GRMZM2G009888 or GRMZM2G069295 or GRMZM2G009888 or GRMZM2G049565 or GRMZM2G009888 or GRMZM2G125175 or GRMZM2G009888 or GRMZM5G861357 or GRMZM2G009888 or GRMZM2G433002 or GRMZM2G009888 or GRMZM2G004752 or GRMZM2G009888 or GRMZM2G306566 or GRMZM2G009888 or GRMZM2G397661 or GRMZM2G009888 or GRMZM2G077811 or GRMZM2G009888 or GRMZM2G170509 or GRMZM2G009888 or GRMZM2G003720 or GRMZM2G009888 or GRMZM5G860226 or GRMZM2G009888 or GRMZM5G808017 or GRMZM2G009888 or GRMZM5G805030 or GRMZM2G009888 or GRMZM2G374779 or GRMZM2G009888 or GRMZM2G157824 or GRMZM2G009888 or GRMZM2G108135 or GRMZM2G344476 or GRMZM2G093880 or GRMZM2G344476 or GRMZM2G069295 or GRMZM2G344476 or GRMZM2G049565 or GRMZM2G344476 or GRMZM2G125175 or GRMZM2G344476 or GRMZM5G861357 or GRMZM2G344476 or GRMZM2G433002 or GRMZM2G344476 or GRMZM2G004752 or GRMZM2G344476 or GRMZM2G306566 or GRMZM2G344476 or GRMZM2G397661 or GRMZM2G344476 or GRMZM2G077811 or GRMZM2G344476 or GRMZM2G170509 or GRMZM2G344476 or GRMZM2G003720 or GRMZM2G344476 or GRMZM5G860226 or GRMZM2G344476 or GRMZM5G808017 or GRMZM2G344476 or GRMZM5G805030 or GRMZM2G344476 or GRMZM2G374779 or GRMZM2G344476 or GRMZM2G157824 or GRMZM2G344476 or GRMZM2G108135 or GRMZM2G093880 or GRMZM2G069295 or GRMZM2G093880 or GRMZM2G049565 or GRMZM2G093880 or GRMZM2G125175 or GRMZM2G093880 or GRMZM5G861357 or GRMZM2G093880 or GRMZM2G433002 or GRMZM2G093880 or GRMZM2G004752 or GRMZM2G093880 or GRMZM2G306566 or GRMZM2G093880 or GRMZM2G397661 or GRMZM2G093880 or GRMZM2G077811 or GRMZM2G093880 or GRMZM2G170509 or GRMZM2G093880 or GRMZM2G003720 or GRMZM2G093880 or GRMZM5G860226 or GRMZM2G093880 or GRMZM5G808017 or GRMZM2G093880 or GRMZM5G805030 or GRMZM2G093880 or GRMZM2G374779 or GRMZM2G093880 or GRMZM2G157824 or GRMZM2G093880 or GRMZM2G108135 or GRMZM2G069295 or GRMZM2G049565 or GRMZM2G069295 or GRMZM2G125175 or GRMZM2G069295 or GRMZM5G861357 or GRMZM2G069295 or GRMZM2G433002 or GRMZM2G069295 or GRMZM2G004752 or GRMZM2G069295 or GRMZM2G306566 or GRMZM2G069295 or GRMZM2G397661 or GRMZM2G069295 or GRMZM2G077811 or GRMZM2G069295 or GRMZM2G170509 or GRMZM2G069295 or GRMZM2G003720 or GRMZM2G069295 or GRMZM5G860226 or GRMZM2G069295 or GRMZM5G808017 or GRMZM2G069295 or GRMZM5G805030 or GRMZM2G069295 or GRMZM2G374779 or GRMZM2G069295 or GRMZM2G157824 or GRMZM2G069295 or GRMZM2G108135 or GRMZM2G049565 or GRMZM2G125175 or GRMZM2G049565 or GRMZM5G861357 or GRMZM2G049565 or GRMZM2G433002 or GRMZM2G049565 or GRMZM2G004752 or GRMZM2G049565 or GRMZM2G306566 or GRMZM2G049565 or GRMZM2G397661 or GRMZM2G049565 or GRMZM2G077811 or GRMZM2G049565 or GRMZM2G170509 or GRMZM2G049565 or GRMZM2G003720 or GRMZM2G049565 or GRMZM5G860226 or GRMZM2G049565 or GRMZM5G808017 or GRMZM2G049565 or GRMZM5G805030 or GRMZM2G049565 or GRMZM2G374779 or GRMZM2G049565 or GRMZM2G157824 or GRMZM2G049565 or GRMZM2G108135 or GRMZM2G125175 or GRMZM5G861357 or GRMZM2G125175 or GRMZM2G433002 or GRMZM2G125175 or GRMZM2G004752 or GRMZM2G125175 or GRMZM2G306566 or GRMZM2G125175 or GRMZM2G397661 or GRMZM2G125175 or GRMZM2G077811 or GRMZM2G125175 or GRMZM2G170509 or GRMZM2G125175 or GRMZM2G003720 or GRMZM2G125175 or GRMZM5G860226 or GRMZM2G125175 or GRMZM5G808017 or GRMZM2G125175 or GRMZM5G805030 or GRMZM2G125175 or GRMZM2G374779 or GRMZM2G125175 or GRMZM2G157824 or GRMZM2G125175 or GRMZM2G108135 or GRMZM5G861357 or GRMZM2G433002 or GRMZM5G861357 or GRMZM2G004752 or GRMZM5G861357 or GRMZM2G306566 or GRMZM5G861357 or GRMZM2G397661 or GRMZM5G861357 or GRMZM2G077811 or GRMZM5G861357 or GRMZM2G170509 or GRMZM5G861357 or GRMZM2G003720 or GRMZM5G861357 or GRMZM5G860226 or GRMZM5G861357 or GRMZM5G808017 or GRMZM5G861357 or GRMZM5G805030 or GRMZM5G861357 or GRMZM2G374779 or GRMZM5G861357 or GRMZM2G157824 or GRMZM5G861357 or GRMZM2G108135 or GRMZM2G433002 or GRMZM2G004752 or GRMZM2G433002 or GRMZM2G306566 or GRMZM2G433002 or GRMZM2G397661 or GRMZM2G433002 or GRMZM2G077811 or GRMZM2G433002 or GRMZM2G170509 or GRMZM2G433002 or GRMZM2G003720 or GRMZM2G433002 or GRMZM5G860226 or GRMZM2G433002 or GRMZM5G808017 or GRMZM2G433002 or GRMZM5G805030 or GRMZM2G433002 or GRMZM2G374779 or GRMZM2G433002 or GRMZM2G157824 or GRMZM2G433002 or GRMZM2G108135 or GRMZM2G004752 or GRMZM2G306566 or GRMZM2G004752 or GRMZM2G397661 or GRMZM2G004752 or GRMZM2G077811 or GRMZM2G004752 or GRMZM2G170509 or GRMZM2G004752 or GRMZM2G003720 or GRMZM2G004752 or GRMZM5G860226 or GRMZM2G004752 or GRMZM5G808017 or GRMZM2G004752 or GRMZM5G805030 or GRMZM2G004752 or GRMZM2G374779 or GRMZM2G004752 or GRMZM2G157824 or GRMZM2G004752 or GRMZM2G108135 or GRMZM2G306566 or GRMZM2G397661 or GRMZM2G306566 or GRMZM2G077811 or GRMZM2G306566 or GRMZM2G170509 or GRMZM2G306566 or GRMZM2G003720 or GRMZM2G306566 or GRMZM5G860226 or GRMZM2G306566 or GRMZM5G808017 or GRMZM2G306566 or GRMZM5G805030 or GRMZM2G306566 or GRMZM2G374779 or GRMZM2G306566 or GRMZM2G157824 or GRMZM2G306566 or GRMZM2G108135 or GRMZM2G397661 or GRMZM2G077811 or GRMZM2G397661 or GRMZM2G170509 or GRMZM2G397661 or GRMZM2G003720 or GRMZM2G397661 or GRMZM5G860226 or GRMZM2G397661 or GRMZM5G808017 or GRMZM2G397661 or GRMZM5G805030 or GRMZM2G397661 or GRMZM2G374779 or GRMZM2G397661 or GRMZM2G157824 or GRMZM2G397661 or GRMZM2G108135 or GRMZM2G077811 or GRMZM2G170509 or GRMZM2G077811 or GRMZM2G003720 or GRMZM2G077811 or GRMZM5G860226 or GRMZM2G077811 or GRMZM5G808017 or GRMZM2G077811 or GRMZM5G805030 or GRMZM2G077811 or GRMZM2G374779 or GRMZM2G077811 or GRMZM2G157824 or GRMZM2G077811 or GRMZM2G108135 or GRMZM2G170509 or GRMZM2G003720 or GRMZM2G170509 or GRMZM5G860226 or GRMZM2G170509 or GRMZM5G808017 or GRMZM2G170509 or GRMZM5G805030 or GRMZM2G170509 or GRMZM2G374779 or GRMZM2G170509 or GRMZM2G157824 or GRMZM2G170509 or GRMZM2G108135 or GRMZM2G003720 or GRMZM5G860226 or GRMZM2G003720 or GRMZM5G808017 or GRMZM2G003720 or GRMZM5G805030 or GRMZM2G003720 or GRMZM2G374779 or GRMZM2G003720 or GRMZM2G157824 or GRMZM2G003720 or GRMZM2G108135 or GRMZM5G860226 or GRMZM5G808017 or GRMZM5G860226 or GRMZM5G805030 or GRMZM5G860226 or GRMZM2G374779 or GRMZM5G860226 or GRMZM2G157824 or GRMZM5G860226 or GRMZM2G108135 or GRMZM5G808017 or GRMZM5G805030 or GRMZM5G808017 or GRMZM2G374779 or GRMZM5G808017 or GRMZM2G157824 or GRMZM5G808017 or GRMZM2G108135 or GRMZM5G805030 or GRMZM2G374779 or GRMZM5G805030 or GRMZM2G157824 or GRMZM5G805030 or GRMZM2G108135 or GRMZM2G374779 or GRMZM2G157824 or GRMZM2G374779 or GRMZM2G108135 or GRMZM2G157824 or GRMZM2G108135

1736. MR00886[n]
   H2O + Saturated-Fatty-Acyl-CoA → Fatty Acid + H+ + CoA  (nucleus)
   Genes: GRMZM2G109062 or GRMZM2G109142 or GRMZM2G109062 or GRMZM2G009888 or GRMZM2G109062 or GRMZM2G344476 or GRMZM2G109062 or GRMZM2G093880 or GRMZM2G109062 or GRMZM2G069295 or GRMZM2G109062 or GRMZM2G049565 or GRMZM2G109062 or GRMZM2G125175 or GRMZM2G109062 or GRMZM5G861357 or GRMZM2G109062 or GRMZM2G433002 or GRMZM2G109062 or GRMZM2G004752 or GRMZM2G109062 or GRMZM2G306566 or GRMZM2G109062 or GRMZM2G397661 or GRMZM2G109062 or GRMZM2G077811 or GRMZM2G109062 or GRMZM2G170509 or GRMZM2G109062 or GRMZM2G003720 or GRMZM2G109062 or GRMZM5G860226 or GRMZM2G109062 or GRMZM5G808017 or GRMZM2G109062 or GRMZM5G805030 or GRMZM2G109062 or GRMZM2G374779 or GRMZM2G109062 or GRMZM2G157824 or GRMZM2G109062 or GRMZM2G108135 or GRMZM2G109142 or GRMZM2G009888 or GRMZM2G109142 or GRMZM2G344476 or GRMZM2G109142 or GRMZM2G093880 or GRMZM2G109142 or GRMZM2G069295 or GRMZM2G109142 or GRMZM2G049565 or GRMZM2G109142 or GRMZM2G125175 or GRMZM2G109142 or GRMZM5G861357 or GRMZM2G109142 or GRMZM2G433002 or GRMZM2G109142 or GRMZM2G004752 or GRMZM2G109142 or GRMZM2G306566 or GRMZM2G109142 or GRMZM2G397661 or GRMZM2G109142 or GRMZM2G077811 or GRMZM2G109142 or GRMZM2G170509 or GRMZM2G109142 or GRMZM2G003720 or GRMZM2G109142 or GRMZM5G860226 or GRMZM2G109142 or GRMZM5G808017 or GRMZM2G109142 or GRMZM5G805030 or GRMZM2G109142 or GRMZM2G374779 or GRMZM2G109142 or GRMZM2G157824 or GRMZM2G109142 or GRMZM2G108135 or GRMZM2G009888 or GRMZM2G344476 or GRMZM2G009888 or GRMZM2G093880 or GRMZM2G009888 or GRMZM2G069295 or GRMZM2G009888 or GRMZM2G049565 or GRMZM2G009888 or GRMZM2G125175 or GRMZM2G009888 or GRMZM5G861357 or GRMZM2G009888 or GRMZM2G433002 or GRMZM2G009888 or GRMZM2G004752 or GRMZM2G009888 or GRMZM2G306566 or GRMZM2G009888 or GRMZM2G397661 or GRMZM2G009888 or GRMZM2G077811 or GRMZM2G009888 or GRMZM2G170509 or GRMZM2G009888 or GRMZM2G003720 or GRMZM2G009888 or GRMZM5G860226 or GRMZM2G009888 or GRMZM5G808017 or GRMZM2G009888 or GRMZM5G805030 or GRMZM2G009888 or GRMZM2G374779 or GRMZM2G009888 or GRMZM2G157824 or GRMZM2G009888 or GRMZM2G108135 or GRMZM2G344476 or GRMZM2G093880 or GRMZM2G344476 or GRMZM2G069295 or GRMZM2G344476 or GRMZM2G049565 or GRMZM2G344476 or GRMZM2G125175 or GRMZM2G344476 or GRMZM5G861357 or GRMZM2G344476 or GRMZM2G433002 or GRMZM2G344476 or GRMZM2G004752 or GRMZM2G344476 or GRMZM2G306566 or GRMZM2G344476 or GRMZM2G397661 or GRMZM2G344476 or GRMZM2G077811 or GRMZM2G344476 or GRMZM2G170509 or GRMZM2G344476 or GRMZM2G003720 or GRMZM2G344476 or GRMZM5G860226 or GRMZM2G344476 or GRMZM5G808017 or GRMZM2G344476 or GRMZM5G805030 or GRMZM2G344476 or GRMZM2G374779 or GRMZM2G344476 or GRMZM2G157824 or GRMZM2G344476 or GRMZM2G108135 or GRMZM2G093880 or GRMZM2G069295 or GRMZM2G093880 or GRMZM2G049565 or GRMZM2G093880 or GRMZM2G125175 or GRMZM2G093880 or GRMZM5G861357 or GRMZM2G093880 or GRMZM2G433002 or GRMZM2G093880 or GRMZM2G004752 or GRMZM2G093880 or GRMZM2G306566 or GRMZM2G093880 or GRMZM2G397661 or GRMZM2G093880 or GRMZM2G077811 or GRMZM2G093880 or GRMZM2G170509 or GRMZM2G093880 or GRMZM2G003720 or GRMZM2G093880 or GRMZM5G860226 or GRMZM2G093880 or GRMZM5G808017 or GRMZM2G093880 or GRMZM5G805030 or GRMZM2G093880 or GRMZM2G374779 or GRMZM2G093880 or GRMZM2G157824 or GRMZM2G093880 or GRMZM2G108135 or GRMZM2G069295 or GRMZM2G049565 or GRMZM2G069295 or GRMZM2G125175 or GRMZM2G069295 or GRMZM5G861357 or GRMZM2G069295 or GRMZM2G433002 or GRMZM2G069295 or GRMZM2G004752 or GRMZM2G069295 or GRMZM2G306566 or GRMZM2G069295 or GRMZM2G397661 or GRMZM2G069295 or GRMZM2G077811 or GRMZM2G069295 or GRMZM2G170509 or GRMZM2G069295 or GRMZM2G003720 or GRMZM2G069295 or GRMZM5G860226 or GRMZM2G069295 or GRMZM5G808017 or GRMZM2G069295 or GRMZM5G805030 or GRMZM2G069295 or GRMZM2G374779 or GRMZM2G069295 or GRMZM2G157824 or GRMZM2G069295 or GRMZM2G108135 or GRMZM2G049565 or GRMZM2G125175 or GRMZM2G049565 or GRMZM5G861357 or GRMZM2G049565 or GRMZM2G433002 or GRMZM2G049565 or GRMZM2G004752 or GRMZM2G049565 or GRMZM2G306566 or GRMZM2G049565 or GRMZM2G397661 or GRMZM2G049565 or GRMZM2G077811 or GRMZM2G049565 or GRMZM2G170509 or GRMZM2G049565 or GRMZM2G003720 or GRMZM2G049565 or GRMZM5G860226 or GRMZM2G049565 or GRMZM5G808017 or GRMZM2G049565 or GRMZM5G805030 or GRMZM2G049565 or GRMZM2G374779 or GRMZM2G049565 or GRMZM2G157824 or GRMZM2G049565 or GRMZM2G108135 or GRMZM2G125175 or GRMZM5G861357 or GRMZM2G125175 or GRMZM2G433002 or GRMZM2G125175 or GRMZM2G004752 or GRMZM2G125175 or GRMZM2G306566 or GRMZM2G125175 or GRMZM2G397661 or GRMZM2G125175 or GRMZM2G077811 or GRMZM2G125175 or GRMZM2G170509 or GRMZM2G125175 or GRMZM2G003720 or GRMZM2G125175 or GRMZM5G860226 or GRMZM2G125175 or GRMZM5G808017 or GRMZM2G125175 or GRMZM5G805030 or GRMZM2G125175 or GRMZM2G374779 or GRMZM2G125175 or GRMZM2G157824 or GRMZM2G125175 or GRMZM2G108135 or GRMZM5G861357 or GRMZM2G433002 or GRMZM5G861357 or GRMZM2G004752 or GRMZM5G861357 or GRMZM2G306566 or GRMZM5G861357 or GRMZM2G397661 or GRMZM5G861357 or GRMZM2G077811 or GRMZM5G861357 or GRMZM2G170509 or GRMZM5G861357 or GRMZM2G003720 or GRMZM5G861357 or GRMZM5G860226 or GRMZM5G861357 or GRMZM5G808017 or GRMZM5G861357 or GRMZM5G805030 or GRMZM5G861357 or GRMZM2G374779 or GRMZM5G861357 or GRMZM2G157824 or GRMZM5G861357 or GRMZM2G108135 or GRMZM2G433002 or GRMZM2G004752 or GRMZM2G433002 or GRMZM2G306566 or GRMZM2G433002 or GRMZM2G397661 or GRMZM2G433002 or GRMZM2G077811 or GRMZM2G433002 or GRMZM2G170509 or GRMZM2G433002 or GRMZM2G003720 or GRMZM2G433002 or GRMZM5G860226 or GRMZM2G433002 or GRMZM5G808017 or GRMZM2G433002 or GRMZM5G805030 or GRMZM2G433002 or GRMZM2G374779 or GRMZM2G433002 or GRMZM2G157824 or GRMZM2G433002 or GRMZM2G108135 or GRMZM2G004752 or GRMZM2G306566 or GRMZM2G004752 or GRMZM2G397661 or GRMZM2G004752 or GRMZM2G077811 or GRMZM2G004752 or GRMZM2G170509 or GRMZM2G004752 or GRMZM2G003720 or GRMZM2G004752 or GRMZM5G860226 or GRMZM2G004752 or GRMZM5G808017 or GRMZM2G004752 or GRMZM5G805030 or GRMZM2G004752 or GRMZM2G374779 or GRMZM2G004752 or GRMZM2G157824 or GRMZM2G004752 or GRMZM2G108135 or GRMZM2G306566 or GRMZM2G397661 or GRMZM2G306566 or GRMZM2G077811 or GRMZM2G306566 or GRMZM2G170509 or GRMZM2G306566 or GRMZM2G003720 or GRMZM2G306566 or GRMZM5G860226 or GRMZM2G306566 or GRMZM5G808017 or GRMZM2G306566 or GRMZM5G805030 or GRMZM2G306566 or GRMZM2G374779 or GRMZM2G306566 or GRMZM2G157824 or GRMZM2G306566 or GRMZM2G108135 or GRMZM2G397661 or GRMZM2G077811 or GRMZM2G397661 or GRMZM2G170509 or GRMZM2G397661 or GRMZM2G003720 or GRMZM2G397661 or GRMZM5G860226 or GRMZM2G397661 or GRMZM5G808017 or GRMZM2G397661 or GRMZM5G805030 or GRMZM2G397661 or GRMZM2G374779 or GRMZM2G397661 or GRMZM2G157824 or GRMZM2G397661 or GRMZM2G108135 or GRMZM2G077811 or GRMZM2G170509 or GRMZM2G077811 or GRMZM2G003720 or GRMZM2G077811 or GRMZM5G860226 or GRMZM2G077811 or GRMZM5G808017 or GRMZM2G077811 or GRMZM5G805030 or GRMZM2G077811 or GRMZM2G374779 or GRMZM2G077811 or GRMZM2G157824 or GRMZM2G077811 or GRMZM2G108135 or GRMZM2G170509 or GRMZM2G003720 or GRMZM2G170509 or GRMZM5G860226 or GRMZM2G170509 or GRMZM5G808017 or GRMZM2G170509 or GRMZM5G805030 or GRMZM2G170509 or GRMZM2G374779 or GRMZM2G170509 or GRMZM2G157824 or GRMZM2G170509 or GRMZM2G108135 or GRMZM2G003720 or GRMZM5G860226 or GRMZM2G003720 or GRMZM5G808017 or GRMZM2G003720 or GRMZM5G805030 or GRMZM2G003720 or GRMZM2G374779 or GRMZM2G003720 or GRMZM2G157824 or GRMZM2G003720 or GRMZM2G108135 or GRMZM5G860226 or GRMZM5G808017 or GRMZM5G860226 or GRMZM5G805030 or GRMZM5G860226 or GRMZM2G374779 or GRMZM5G860226 or GRMZM2G157824 or GRMZM5G860226 or GRMZM2G108135 or GRMZM5G808017 or GRMZM5G805030 or GRMZM5G808017 or GRMZM2G374779 or GRMZM5G808017 or GRMZM2G157824 or GRMZM5G808017 or GRMZM2G108135 or GRMZM5G805030 or GRMZM2G374779 or GRMZM5G805030 or GRMZM2G157824 or GRMZM5G805030 or GRMZM2G108135 or GRMZM2G374779 or GRMZM2G157824 or GRMZM2G374779 or GRMZM2G108135 or GRMZM2G157824 or GRMZM2G108135

1737. MR00887[c]
   4 R'C(R)Sh + Oxygen ⇌ 2 R'C(R)S-S(R)Cr' + 2 H2O  (cytosol)
   Genes: GRMZM2G113216 or GRMZM2G114234

1738. MR00887[d]
   4 R'C(R)Sh + Oxygen ⇌ 2 R'C(R)S-S(R)Cr' + 2 H2O  (d)
   Genes: GRMZM2G113216 or GRMZM2G114234

1739. MR00902[p]
   Triacylglycerol + H2O → Carboxylate + Diacylglycerides  (compartment p)

1740. Acyl phosphate phosphohydrolase
   H2O + Acyl Phosphate ⇌ Orthophosphate + Carboxylate  (compartment p)
   Genes: GRMZM2G361699 or GRMZM2G361625

1741. aldehyde NADP+ oxidoreductase
   H+ + NADPH + Carboxylate → Aldehyde + H2O + NADP  (compartment p)
   Genes: GRMZM2G118800

1742. Phosphatidylcholine 2-acylhydrolase
   H2O + Phosphatidylcholine ⇌ 1-Acyl-Sn-Glycero-3-Phosphocholine + Carboxylate  (compartment p)
   Genes: GRMZM2G137174 or GRMZM2G068789 or GRMZM2G090230 or GRMZM2G583062 or GRMZM2G438301 or GRMZM2G061790 or mir2 or GRMZM5G806182 or GRMZM2G340065 or GRMZM2G020953 or GRMZM2G129291 or GRMZM2G163533 or GRMZM2G410978 or GRMZM5G826801 or GRMZM2G049609 or GRMZM2G048470 or GRMZM2G045294 or GRMZM2G033820 or GRMZM2G355572 or GRMZM2G360021 or GRMZM2G037015 or GRMZM2G496110 or GRMZM2G010435 or GRMZM2G062544 or GRMZM2G177755 or GRMZM2G105362 or GRMZM2G396674 or GRMZM2G072578 or GRMZM2G368610 or GRMZM2G029756 or AC233916.1_FGP002 or GRMZM5G812425 or AC234154.1_FGP008 or GRMZM2G451672 or GRMZM2G023335 or GRMZM2G359904 or GRMZM2G097704 or GRMZM2G117627 or GRMZM2G174860 or GRMZM2G318860 or GRMZM5G832114 or GRMZM2G353444 or GRMZM2G406951 or GRMZM2G007157 or GRMZM2G426556 or GRMZM2G058149

1743. MR00399[p]
   Diacylglycerides + H2O → 2-Acylglycerol + Fatty Acid  (compartment p)

1744. MR00902[q]
   Triacylglycerol + H2O → Carboxylate + Diacylglycerides  (q)

1745. MR00399[q]
   Diacylglycerides + H2O → 2-Acylglycerol + Fatty Acid  (q)